De Novo Triacylglycerol Biosynthesis TG(22:0/a-15:0/a-17:0) (SMP0106224, PW107265)

Organism: Rattus norvegicus
Category: Metabolic

Description:
A triglyceride (TG, triacylglycerol, TAG, or triacylglyceride) is an ester derived from glycerol and three fatty acids. Triglycerides are the main constituents of body fat in humans and other animals, as well as vegetable fat. They are also present in the blood to enable the bidirectional transference of adipose fat and blood glucose from the liver, and are a major component of human skin oils (Wikipedia). De novo biosynthesis of triglycerides is also known as the phosphatidic acid pathway, and it is mainly associated with the liver and adipose tissue. All membrane-localized enzymes are coloured dark green in the image. First, dihydroxyacetone phosphate (or glycerone phosphate) from glycolysis is used by the cytosolic enzyme glycerol-3-phosphate dehydrogenase [NAD(+)] to synthesize sn-glycerol 3-phosphate. Second, the mitochondrial outer membrane enzyme glycerol-3-phosphate acyltransferase esterifies an acyl-group to the sn-1 position of sn-glycerol 3-phosphate to form 1-acyl-sn-glycerol 3-phosphate (lysophosphatidic acid or LPA). The next three steps are localized to the endoplasmic reticulum membrane. The enzyme 1-acyl-sn-glycerol-3-phosphate acyltransferase converts LPA into phosphatidic acid (1,2-diacyl-sn-glycerol 3-phosphate) by esterifying an acyl-group to the sn-2 position of the glycerol backbone. Next, magnesium-dependent phosphatidate phosphatase catalyzes the conversion of phosphatidic acid into diacylglycerol. Last, the enzyme diacylglycerol O-acyltransferase synthesizes triacylglycerol from diacylglycerol and a fatty acyl-CoA.

Proteins:
Glycerol-3-phosphate dehydrogenase [NAD(+)] (Gpd1l, D3ZAP9); Glycerol-3-phosphate acyltransferase 2, mitochondrial (Gpat2, D3ZI76); 1-acylglycerol-3-phosphate O-acyltransferase 1; Lipin 2; Diacylglycerol O-acyltransferase 1 (Dgat1, Q9ERM3)

Metabolites:
Anteisoheptadecanoyl-CoA; Anteisopentadecanoyl-CoA; Coenzyme A; DG(22:0/a-15:0/0:0); Dihydroxyacetone phosphate; Docosanoyl-CoA; Glycerol 3-phosphate; Hydrogen Ion; LPA(22:0/0:0); NAD; NADH; PA(22:0/a-15:0); Phosphate; TG(22:0/a-15:0/a-17:0); Water

Reactions:
1. NADH + Dihydroxyacetone phosphate + Hydrogen Ion => NAD + Glycerol 3-phosphate; catalyst: Glycerol-3-phosphate dehydrogenase [NAD(+)], cytoplasmic (Gpd1l)
2. Docosanoyl-CoA + Glycerol 3-phosphate => Coenzyme A + LPA(22:0/0:0); catalyst: Glycerol-3-phosphate acyltransferase 2, mitochondrial (Gpat2)
3. Transport: LPA(22:0/0:0) [Mitochondrial Outer Membrane] => LPA(22:0/0:0) [Endoplasmic Reticulum Membrane]
4. Anteisopentadecanoyl-CoA + LPA(22:0/0:0) => Coenzyme A + PA(22:0/a-15:0); catalyst: 1-acylglycerol-3-phosphate O-acyltransferase 1
5. Water + PA(22:0/a-15:0) => DG(22:0/a-15:0/0:0) + Phosphate; catalyst: Lipin 2
6. Anteisoheptadecanoyl-CoA + DG(22:0/a-15:0/0:0) => Coenzyme A + TG(22:0/a-15:0/a-17:0); catalyst: Diacylglycerol O-acyltransferase (Dgat1)

Linked pathways:
Glycolysis via Dihydroxyacetone phosphate